One carbon pool by folate in Onion yellows phytoplasma OY-M
Subsystem of KBase model GCF_000009845.1, a genome-scale metabolic model of Onion yellows phytoplasma OY-M. It holds 4 reactions and 1 gene.
The model file names no subsystems; reactions are grouped by the subsystem or pathway that their identifiers have in BiGG, VMH, KEGG or MetaCyc, so a group may be only a fragment of its pathway.

- NADP + Tetrahydrofolate ⇌ NADPH + H+ + Dihydrofolate in the cytosol. 5,6,7,8-Tetrahydrofolate:NADP+ oxidoreductase (EC 1.5.1.3), encoded by PAM_RS01740.
- NADP + Dihydrofolate ⇌ NADPH + H+ + Folate in the cytosol. Dihydrofolate:NADP+ oxidoreductase (EC 1.5.1.3), encoded by PAM_RS01740.
- NADH + H+ + 5-10-Methylenetetrahydrofolate → NAD + 5-Methyltetrahydrofolate in the cytosol. 5-methyltetrahydrofolate:NAD+ oxidoreductase (EC 1.5.1.20), no gene assigned.
- NADPH + CO2 + H+ + Tetrahydrofolate → H2O + NADP + 10-Formyltetrahydrofolate in the cytosol. 10-formyltetrahydrofolate:NADP+ oxidoreductase (EC 1.5.1.6), no gene assigned.